Published model iVS941_fixed: Histidine metabolism
Organism: an organism that the file does not name
10 reactions.
The model file names no subsystems; reactions are grouped by the subsystem or pathway that their identifiers have in BiGG, VMH, KEGG or MetaCyc, so a group may be only a fragment of its pathway.

reaction | equation | compartment | EC | gene rule | PMID
Imidazole-glycerol-3-phosphate synthase | gln-L + 5-[(5-phospho-1-deoxyribulos-1-ylamino)methylideneamino]-1-(5-phosphoribosyl)imidazole-4-carboxamide => 5-Amino-1-(5-Phospho-D-ribosyl)imidazole-4-carboxamide + D-erythro-1-(Imidazol-4-yl)glycerol 3-phosphate + glu-L + H+ | cytoplasm | 2.4.2.-, 4.1.3.-, 4.3.2. | - | -
imidazoleglycerol-phosphate dehydratase | D-erythro-1-(Imidazol-4-yl)glycerol 3-phosphate => H2O + 3-(Imidazol-4-yl)-2-oxopropyl phosphate | cytoplasm | 4.2.1.19 | - | -
histidinol-phosphate transaminase | glu-L + 3-(Imidazol-4-yl)-2-oxopropyl phosphate => 2-Oxoglutarate + L-Histidinol phosphate | cytoplasm | 2.6.1.9 | - | -
histidinol-phosphatase | H2O + L-Histidinol phosphate => L-Histidinol + Phosphate | cytoplasm | 3.1.3.15 | - | -
histidinol dehydrogenase | H2O + L-Histidinol + 2 NAD+ => 3 H+ + his-L + 2 NADH | cytoplasm | 1.1.1.23 | - | -
S-adenosyl-L-methionine L-histidine N-methyltransferase | S-Adenosyl-L-methionine + his-L <=> 1-Methylhistidine + S-Adenosyl-L-homocysteine | cytoplasm | - | - | -
phosphoribosylpyrophosphate synthetase | ATP C10H12N5O13P3 + Alpha-D-Ribose 5-phosphate <=> AMP C10H12N5O7P + H+ + 5-Phospho-alpha-D-ribose 1-diphosphate | cytoplasm | 2.7.6.1 | - | -
ATP phosphoribosyltransferase | ATP C10H12N5O13P3 + 5-Phospho-alpha-D-ribose 1-diphosphate => Diphosphate + 1-(5-Phosphoribosyl)-ATP | cytoplasm | 2.4.2.17 | - | -
phosphoribosyl-ATP pyrophosphatase | H2O + 1-(5-Phosphoribosyl)-ATP => H+ + Diphosphate + 1-(5-Phosphoribosyl)-AMP | cytoplasm | 3.6.1.31 | - | -
phosphoribosyl-AMP cyclohydrolase | H2O + 1-(5-Phosphoribosyl)-AMP => 1-(5-Phosphoribosyl)-5-[(5-phosphoribosylamino)methylideneamino]imidazole-4-carboxamide | cytoplasm | 3.5.4.19 | - | -